Cysteine and methionine metabolism in an organism or community that the file does not name
Subsystem of MEint1363 (celawson87/reverseEcology), a genome-scale metabolic model of an organism or community that the file does not name. It holds 5 reactions and 7 genes.
The model file names no subsystems; reactions are grouped by the subsystem or pathway that their identifiers have in BiGG, VMH, KEGG or MetaCyc, so a group may be only a fragment of its pathway.

1. O3-Acetyl-L-serine acetate-lyase (adding hydrogen sulfide) (rxn00649_c), EC 2.5.1.47, 2.5.1.65
   H2S + O-Acetyl-L-serine → Acetate + H+ + L-Cysteine  (cytosol)
   Genes: MEint1363_CDS_1845 or MEint1363_CDS_1806

2. S-Adenosyl-L-homocysteine hydrolase (rxn00141_c), EC 3.3.1.1
   H2O + S-Adenosyl-homocysteine ⇌ Homocysteine + Adenosine  (cytosol)
   Genes: MEint1363_CDS_946

3. 5-Methyltetrahydrofolate:L-homocysteine S-methyltransferase (rxn00693_c), EC 2.1.1.13
   Homocysteine + 5-Methyltetrahydrofolate ⇌ L-Methionine + Tetrahydrofolate  (cytosol)
   Genes: MEint1363_CDS_1435 or MEint1363_CDS_1194

4. ATP:L-methione S-adenosyltransferase (rxn00126_c), EC 2.5.1.6
   H2O + ATP + L-Methionine → Phosphate + PPi + S-Adenosyl-L-methionine  (cytosol)
   Genes: MEint1363_CDS_1749

5. L-methionine:oxidized-thioredoxin S-oxidoreductase (rxn06077_c), EC 1.8.4.13, 1.8.4.14
   H2O + L-Methionine + trdox ⇌ L-Methionine S-oxide + trdrd  (cytosol)
   Genes: MEint1363_CDS_935